Rectum.out.p_ctg.gfa.seq.fa.len.circular.fa.058 (ParkinsonLab/ChickenGIT_modeling): L-lysine biosynthesis I
Organism: an organism or community that the file does not name
5 reactions and 4 genes.

- ATP + L-Aspartate <=> ADP + 4-Phospho-L-aspartate in the cytosol. ATP:L-aspartate 4-phosphotransferase (EC 2.7.2.4), encoded by Rectum_out_p_ctg_gfa_seq_fa_len_circular_720894_721880.
- Phosphate + NADP + L-Aspartate4-semialdehyde <=> H+ + NADPH + 4-Phospho-L-aspartate in the cytosol. L-Aspartate-4-semialdehyde:NADP+ oxidoreductase (phosphorylating) (EC 1.2.1.11), encoded by Rectum_out_p_ctg_gfa_seq_fa_len_circular_1136286_1137251.
- Pyruvate + L-Aspartate4-semialdehyde => H2O + H+ + (2S,4S)-4-Hydroxy-2,3,4,5-tetrahydrodipicolinate in the cytosol. L-Aspartate-4-semialdehyde hydro-lyase (adding pyruvate and cyclizing) (EC 4.3.3.7, 4.2.1.52), encoded by Rectum_out_p_ctg_gfa_seq_fa_len_circular_98916_99785.
- H+ + NADH + (2S,4S)-4-Hydroxy-2,3,4,5-tetrahydrodipicolinate => H2O + NAD + tetrahydrodipicolinate in the cytosol. 2,3,4,5-Tetrahydrodipicolinate:NAD+ oxidoreductase (EC 1.17.1.8, 1.3.1.26), encoded by Rectum_out_p_ctg_gfa_seq_fa_len_circular_99827_100543.
- H+ + NADPH + (2S,4S)-4-Hydroxy-2,3,4,5-tetrahydrodipicolinate => H2O + NADP + tetrahydrodipicolinate in the cytosol. 2,3,4,5-Tetrahydrodipicolinate:NADP+ oxidoreductase (EC 1.17.1.8, 1.3.1.26), encoded by Rectum_out_p_ctg_gfa_seq_fa_len_circular_99827_100543.